SRR9220471.asm1 (Gibbons-Lab/2021_microbiome_course_data): Inositol phosphate metabolism
Organism: an organism or community that the file does not name
3 reactions and 2 genes.
The model file names no subsystems; reactions are grouped by the subsystem or pathway that their identifiers have in BiGG, VMH, KEGG or MetaCyc, so a group may be only a fragment of its pathway.

1. Myo Inositol 1 phosphate synthase, EC 5.5.1.4
   D-Glucose 6-phosphate → 1D-myo-Inositol 1-phosphate  (cytosol)
   Genes: k141_19_189

2. 1D-myo-inositol-3-phosphate lyase (isomerizing), EC 5.5.1.4
   D-Glucose 6-phosphate ⇌ 1D-myo-Inositol 3-phosphate  (cytosol)
   Genes: k141_19_189

3. 1D-myo-Inositol 3-phosphate phosphohydrolase, EC 3.1.3.25
   H2O + 1D-myo-Inositol 3-phosphate → Myo-Inositol + Phosphate  (cytosol)
   Genes: k141_21_476